Fischerella-sp-NIES-3754 (paromita98/RECONSTRUCTION-OF-GENOME-SCALE-METABOLIC-MODEL): tetrahydrofolate biosynthesis II
Organism: an organism or community that the file does not name
4 reactions and 1 gene.

reaction | equation | compartment | EC | gene rule | PMID
rxn01210_c0: 10-Formyltetrahydrofolate:L-glutamate ligase (ADP-forming) | ATP + L-Glutamate + 10-Formyltetrahydrofolate -> Phosphate + H+ + ADP + 10-Formyl-THF-L-glutamate | cytosol | 6.3.2.12 | NZ_AP017305_1_3731078_3732403 | -
rxn02200_c0: 2-amino-4-hydroxy-6-hydroxymethyl-7,8-dihydropteridine:4-aminobenzoate 2-amino-4-hydroxydihydropteridine-6-methenyltransferase | ABEE + 6-hydroxymethyl dihydropterin -> H2O + Dihydropteroate | cytosol | 2.5.1.15 | - | -
rxn01603_c0: 7,8-dihydropteroate:L-glutamate ligase (ADP-forming) | ATP + L-Glutamate + Dihydropteroate -> Phosphate + H+ + ADP + Dihydrofolate | cytosol | 6.3.2.12 | NZ_AP017305_1_3731078_3732403 | -
rxn02201_c0: 2-amino-4-hydroxy-6-hydroxymethyl-7,8-dihydropteridine-diphosphate:4-aminobenzoate 2-amino-4-hydroxydihydropteridine-6-methenyltransferase | ABEE + 2-Amino-4-hydroxy-6-hydroxymethyl-7-8-dihydropteridinediphosphate -> PPi + H+ + Dihydropteroate | cytosol | 2.5.1.15 | - | -